Cardiolipin Biosynthesis CL(18:0/18:3(9Z,12Z,15Z)/20:0/22:0) (SMP0099256, PW100279)

Organism: Drosophila melanogaster
Category: Metabolic

Summary
Cardiolipin (CL) is an important component of the inner mitochondrial membrane where it constitutes about 20% of the total lipid composition. It is essential for the optimal function of numerous enzymes that are involved in mitochondrial energy metabolism (Wikipedia). Cardiolipin biosynthesis occurs mainly in the mitochondria, but there also exists an alternative synthesis route for CDP-diacylglycerol that takes place in the endoplasmic reticulum. This second route may supplement this pathway. All membrane-localized enzymes are coloured dark green in the image. First, dihydroxyacetone phosphate (or glycerone phosphate) from glycolysis is used by the cytosolic enzyme glycerol-3-phosphate dehydrogenase [NAD(+)] to synthesize sn-glycerol 3-phosphate. Second, the mitochondrial outer membrane enzyme glycerol-3-phosphate acyltransferase esterifies an acyl-group to the sn-1 position of sn-glycerol 3-phosphate to form 1-acyl-sn-glycerol 3-phosphate (lysophosphatidic acid or LPA). Third, the enzyme 1-acyl-sn-glycerol-3-phosphate acyltransferase converts LPA into phosphatidic acid (PA or 1,2-diacyl-sn-glycerol 3-phosphate) by esterifying an acyl-group to the sn-2 position of the glycerol backbone. PA is then transferred to the inner mitochondrial membrane to continue cardiolipin synthesis. Fourth, magnesium-dependent phosphatidate cytidylyltransferase catalyzes the conversion of PA into CDP-diacylglycerol. Fifth, CDP-diacylglycerol--glycerol-3-phosphate 3-phosphatidyltransferase synthesizes phosphatidylglycerophosphate (PGP). Sixth, phosphatidylglycerophosphatase and protein-tyrosine phosphatase dephosphorylates PGP to form phosphatidylglycerol (PG). Last, cardiolipin synthase catalyzes the synthesis of cardiolipin by transferring a phosphatidyl group from a second CDP-diacylglycerol to PG. It requires a divalent metal cation cofactor.

Steps
1. NADH + Dihydroxyacetone phosphate + Hydrogen Ion => NAD + Glycerol 3-phosphate; catalysed by Glycerol-3-phosphate dehydrogenase [NAD(+)], cytoplasmic (Gpdh)
2. Stearoyl-CoA + Glycerol 3-phosphate => Coenzyme A + LPA(18:0/0:0); catalysed by BcDNA.GH07066 (mino)
3. LPA(18:0/0:0) + alpha-Linolenoyl-CoA => PA(18:0/18:3(9Z,12Z,15Z)) + Coenzyme A; catalysed by 1-acyl-sn-glycerol-3-phosphate acyltransferase (Agpat1)
4. Transport: PA(18:0/18:3(9Z,12Z,15Z)) [Mitochondrial Outer Membrane] => PA(18:0/18:3(9Z,12Z,15Z)) [Mitochondrial Inner Membrane]
5. PA(18:0/18:3(9Z,12Z,15Z)) + Cytidine triphosphate => CDP-DG(18:0/18:3(9Z,12Z,15Z)) + Pyrophosphate; catalysed by Phosphatidate cytidylyltransferase (CdsA-RA); EC 2.7.7.41
6. CDP-DG(18:0/18:3(9Z,12Z,15Z)) + Glycerol 3-phosphate => Cytidine monophosphate + PGP(18:0/18:3(9Z,12Z,15Z)); catalysed by CDP-diacylglycerol--glycerol-3-phosphate 3-phosphatidyltransferase (PL D); EC 2.7.8.5
7. Water + PGP(18:0/18:3(9Z,12Z,15Z)) => Phosphate + PG(18:0/18:3(9Z,12Z,15Z)); catalysed by Phosphatidylglycerophosphatase and protein-tyrosine phosphatase 1 (PTPMT1)
8. CDP-DG(20:0/22:0) + PG(18:0/18:3(9Z,12Z,15Z)) => Cytidine monophosphate + CL(18:0/18:3(9Z,12Z,15Z)/20:0/22:0); catalysed by Probable cardiolipin synthase (CMP-forming) (CLS)

Linked pathways
Glycolysis via Dihydroxyacetone phosphate

Proteins
Phosphatidate cytidylyltransferase (CdsA-RA, B6IDT4); BcDNA.GH07066 (mino, Q9Y137); 1-acyl-sn-glycerol-3-phosphate acyltransferase (Agpat1, Q9VYJ4); Glycerol-3-phosphate dehydrogenase [NAD(+)], cytoplasmic (Gpdh, Q9VML0); CDP-diacylglycerol--glycerol-3-phosphate 3-phosphatidyltransferase (PL D, Q9VE36); Phosphatidylglycerophosphatase and protein-tyrosine phosphatase 1 (PTPMT1, Q9VCI6); Probable cardiolipin synthase (CMP-forming) (CLS, Q9VBN4)

Metabolites
CDP-DG(18:0/18:3(9Z,12Z,15Z)); CDP-DG(20:0/22:0); CL(18:0/18:3(9Z,12Z,15Z)/20:0/22:0); Coenzyme A; Cytidine monophosphate; Cytidine triphosphate; Dihydroxyacetone phosphate; Glycerol 3-phosphate; Hydrogen Ion; LPA(18:0/0:0); NAD; NADH; PA(18:0/18:3(9Z,12Z,15Z)); PG(18:0/18:3(9Z,12Z,15Z)); PGP(18:0/18:3(9Z,12Z,15Z)); Phosphate; Pyrophosphate; Stearoyl-CoA; Water; alpha-Linolenoyl-CoA